Saccharomyces_cerevisiae_(baker's_yeast)_SEED_model (yw595/SEED): genome-scale metabolic model of Saccharomyces cerevisiae
File iMM904.xml in the GitHub repository yw595/SEED.

The model has 1494 reactions, 1252 metabolites and 583 genes. Metabolites by compartment: cytosol 707, extracellular 295, mitochondria 124, peroxisome 44, nucleus 28, compartment v 24, compartment r 18, GolgiApparatus 12.
The model file names no subsystems; reactions are grouped by the subsystem or pathway that their identifiers have in BiGG, VMH, KEGG or MetaCyc, so a group may be only a fragment of its pathway.

Subsystems (reactions, genes):
- Transport: 395, 124
- Reactions with no subsystem: 275, 135
- Exchange and demand reactions: 148, 0
- Purine metabolism: 73, 36
- Pyrimidine metabolism: 53, 23
- Arginine and proline metabolism: 30, 17
- Aminoacyl-tRNA biosynthesis: 30, 19
- Glycine, serine and threonine metabolism: 24, 16
- Alanine, aspartate and glutamate metabolism: 21, 15
- Glycolysis / Gluconeogenesis: 21, 13
- Nicotinate and nicotinamide metabolism: 20, 10
- Cysteine and methionine metabolism: 18, 13
- Phenylalanine, tyrosine and tryptophan biosynthesis: 16, 9
- Ubiquinone and other terpenoid-quinone biosynthesis: 14, 3
- Tryptophan metabolism: 14, 11
- Fatty acid elongation: 13, 3
- Pantothenate and CoA biosynthesis: 13, 7
- One carbon pool by folate: 13, 7
- Riboflavin metabolism: 12, 9
- Porphyrin and chlorophyll metabolism: 12, 11
- Galactose metabolism: 12, 8
- Pyruvate metabolism: 11, 7
- Folate biosynthesis: 11, 6
- Citrate cycle (TCA cycle): 11, 9
- Fatty acid biosynthesis: 10, 4
- Pentose phosphate pathway: 10, 9
- Thiamine metabolism: 10, 3
- Vitamin B6 metabolism: 9, 3
- Glutathione metabolism: 9, 5
- Valine, leucine and isoleucine biosynthesis: 8, 7
- Histidine metabolism: 8, 7
- Glycerophospholipid metabolism: 8, 7
- Terpenoid backbone biosynthesis: 8, 7
- Fructose and mannose metabolism: 8, 7
- Lysine biosynthesis: 7, 3
- Sphingolipid metabolism: 6, 7
- Phenylalanine metabolism: 6, 5
- Valine, leucine and isoleucine degradation: 6, 1
- fatty acid beta-oxidation II (peroxisome): 5, 1
- Glycerolipid metabolism: 5, 5
- Pentose and glucuronate interconversions: 5, 4
- Steroid biosynthesis: 5, 5
- Glyoxylate and dicarboxylate metabolism: 5, 4
- Inositol phosphate metabolism: 5, 3
- Propanoate metabolism: 4, 2
- Amino sugar and nucleotide sugar metabolism: 4, 2
- Methane metabolism: 4, 5
- Starch and sucrose metabolism: 4, 5
- L-leucine degradation III: 3, 2
- Biotin metabolism: 3, 3
- spermine and spermidine degradation I: 3, 1
- Tyrosine metabolism: 3, 0
- Sulfur metabolism: 3, 3
- Fatty Acid Degradation: 2, 1
- pyruvate fermentation to acetoin III: 2, 1
- C4 photosynthetic carbon assimilation cycle, NAD-ME type: 2, 0
- L-tryptophan degradation V (side chain pathway): 2, 1
- beta-Alanine metabolism: 2, 2
- mitochondrial L-carnitine shuttle: 2, 1
- superpathway of fatty acid biosynthesis II (plant): 2, 3
- long-chain fatty acid activation: 2, 1
- Carbon fixation in photosynthetic organisms: 2, 2
- Butirosin and neomycin biosynthesis: 2, 1
- Carbon fixation pathways in prokaryotes: 2, 1
- pentose phosphate pathway (oxidative branch) I: 2, 1
- Synthesis and degradation of ketone bodies: 2, 1
- Cyanoamino acid metabolism: 2, 1
- (aminomethyl)phosphonate degradation: 2, 1
- 2-deoxy-D-glucose 6-phosphate degradation: 1, 1
- L-isoleucine degradation II: 1, 1
- alginate biosynthesis II (bacterial): 1, 0
- S-methyl-5-thio-alpha-D-ribose 1-phosphate degradation II: 1, 1
- phenylethanol biosynthesis: 1, 1
- aminopropanol phosphate biosynthesis II: 1, 0
- Butanoate metabolism: 1, 1
- N-Glycan biosynthesis: 1, 1
- fatty acid salvage: 1, 1
- octane oxidation: 1, 1
- ophiobolin F biosynthesis: 1, 0
- glycerol degradation I: 1, 1
- superpathway of chorismate metabolism: 1, 1
- Nitrogen metabolism: 1, 0
- Streptomycin biosynthesis: 1, 1
- C5-Branched dibasic acid metabolism: 1, 2
- superpathway of branched chain amino acid biosynthesis: 1, 1
- 1D-myo-inositol hexakisphosphate biosynthesis I (from Ins(1,4,5)P3): 1, 1
- 2-oxobutanoate degradation I: 1, 0
- phenylethyl acetate biosynthesis: 1, 1
- pyruvate fermentation to acetate and lactate I: 1, 1
- sedoheptulose bisphosphate bypass: 1, 2
- inositol diphosphates biosynthesis: 1, 1
- sporopollenin precursors biosynthesis: 1, 1
- pyruvate fermentation to ethanol II: 1, 1
- C4 photosynthetic carbon assimilation cycle, NADP-ME type: 1, 0
- superpathway of ergosterol biosynthesis I: 1, 1
- Taurine and hypotaurine metabolism: 1, 1
- trehalose biosynthesis I: 1, 3
- UTP and CTP dephosphorylation II: 1, 1

Biomass reaction biomass SC5 notrace: 59.276 H2O + 59.276 ATP + 0.046 AMP + 0.3018 L-Glutamate + 0.2904 Glycine + 0.4588 L-Alanine + 0.2862 L-Lysine + 0.2975 L-Aspartate + 0.0447 CMP + 0.02 Sulfate + 0.1607 L-Arginine + 0.1054 L-Glutamine + 0.1854 L-Serine + 0.0507 L-Methionine + 0.0284 L-Tryptophan + 0.1339 L-Phenylalanine + 0.102 L-Tyrosine + 0.0066 L-Cysteine + 0.0599 UMP + 0.2964 L-Leucine + 0.0663 L-Histidine + 0.046 GMP + 0.1647 L-Proline + 0.1017 L-Asparagine + 0.5185 Glycogen + 0.2646 L-Valine + 0.1914 L-Threonine + 0.0024 dCMP + 0.00099 Riboflavin + 0.0036 dAMP + 0.0024 dGMP + 0.0036 dTMP + 0.1927 L-Isoleucine + 0.0234 TRHL + 0.0007 Ergosterol + 0.0015 Zymosterol + 1.7e-05 ps_BS + 4.5e-05 Phosphatidylethanolamine + 6e-05 Lecithin + 6.6e-05 Triglyceride + 0.8079 Mannan + 1.1348 1,3-beta-Glucan + 5.3e-05 1-Phosphatidyl-myo-inositol + 6e-06 Phosphatidate, yeast-specific <=> 59.276 ADP + 59.305 Phosphate